Selenocompound metabolism - Bacillus cereus FRI-35
KEGG pathway bcer00450
Organism: Bacillus cereus FRI-35 (Prokaryotes > Bacteria > Bacilli > Bacillus)
Genes are placed on KEGG's reference pathway by orthology. The organism may not use every step.
Class: Metabolism > Metabolism of other amino acids

Reactions:
  L-Selenocysteine => L-Alanine + Hydrogen selenide. L-Selenocysteine + Reduced acceptor <=> Hydrogen selenide + L-Alanine + Acceptor (R03599, EC 4.4.1.16). Catalysed by cysteine desulfurase / selenocysteine lyase: BCK_10355.
  L-Seryl-tRNA(Sec) + Selenophosphoric acid => L-Selenocysteinyl-tRNA(Sec). L-Seryl-tRNA(Sec) + Selenophosphoric acid <=> L-Selenocysteinyl-tRNA(Sec) + Orthophosphate (R08219, EC 2.9.1.1). Catalysed by L-seryl-tRNA(Ser) seleniumtransferase: BCK_10915.
  Selenate => Adenylyl selenate. ATP + Selenate <=> Diphosphate + Adenylyl selenate (R04929, EC 2.7.7.4). Catalysed by sulfate adenylyltransferase: sat (BCK_01265).
  L-Selenocysteine => L-Selenocystathionine. O-Phosphorylhomoserine + L-Selenocysteine <=> L-Selenocystathionine + Orthophosphate (R04944, EC 2.5.1.48). Catalysed by cystathionine gamma-synthase: BCK_13895.
  L-Selenocystathionine => Selenohomocysteine. L-Selenocystathionine + H2O <=> Selenohomocysteine + Ammonia + Pyruvate (R04941, EC 4.4.1.13). Catalysed by cysteine-S-conjugate beta-lyase: BCK_13890; cysteine-S-conjugate beta-lyase: BCK_10720.
  Selenohomocysteine => L-Selenomethionine. Selenohomocysteine + 5-Methyltetrahydropteroyltri-L-glutamate <=> L-Selenomethionine + Tetrahydropteroyltri-L-glutamate (R09365, EC 2.1.1.13, 2.1.1.14). Catalysed by 5-methyltetrahydrofolate--homocysteine methyltransferase: BCK_13905; 5-methyltetrahydropteroyltriglutamate--homocysteine methyltransferase: BCK_15200; methionine synthase / methylenetetrahydrofolate reductase (NADH): BCK_13900.
  L-Selenomethionine => Methaneselenol. L-Selenomethionine + H2O <=> Methaneselenol + Ammonia + 2-Oxobutanoate (R04770, EC 4.4.1.11). Catalysed by methionine-gamma-lyase: BCK_11925.
  L-Selenomethionine => Selenomethionyl-tRNA(Met). ATP + L-Selenomethionine + tRNA(Met) <=> AMP + Diphosphate + Selenomethionyl-tRNA(Met) (R04773, EC 6.1.1.10). Catalysed by methionyl-tRNA synthetase: BCK_07685, BCK_10080.
  L-Selenocysteine => L-Selenocystathionine. O-Succinyl-L-homoserine + L-Selenocysteine <=> L-Selenocystathionine + Succinate (R04946, EC 2.5.1.48). Catalysed by cystathionine gamma-synthase: BCK_13895.
  Selenite => Hydrogen selenide. Hydrogen selenide + 3 NADP+ + 3 H2O <=> Selenite + 3 NADPH + 5 H+ (R03596, EC 1.8.1.9). Catalysed by thioredoxin reductase (NADPH): BCK_09605.
  Methylselenic acid => Methaneselenol. 2 NADPH + 2 H+ + Methylselenic acid <=> 2 NADP+ + 2 H2O + Methaneselenol (R09372, EC 1.8.1.9). Catalysed by thioredoxin reductase (NADPH): BCK_09605.
